# Quorum sensing - Streptococcus agalactiae 2603 (serotype V)
KEGG pathway sag02024
Organism: Streptococcus agalactiae 2603 (serotype V) (Prokaryotes > Bacteria > Bacilli > Streptococcus)
Derived from the reference map by orthology, which does not show that the pathway is active here.
Class: Cellular Processes > Cellular community - prokaryotes

## Interactions and regulation (reference wiring, genes placed by orthology)
* SAG1957 [agrA] induces expression of SAG1957 [agrA].
* Oxygen activates SAG0984 [ciaH]/SAG1327 [ciaH].
* SAG0984 [ciaH]/SAG1327 [ciaH] activates ciaR by phosphorylation.
* SAG0048 [comR] induces expression of SAG0091 [comX1_2].
* luxS is linked to R-THMF (relation type not given).

## Genes
* luxS (SAG0305): autoinducer-2 production protein LuxS [K07173; EC 4.4.1.21]
* trpG (SAG0462): anthranilate synthase component II [K01658; EC 4.1.3.27]
* SAG1686: phospho-2-dehydro-3-deoxyheptonate aldolase [K01626; EC 2.5.1.54]
* SAG1582: branched-chain amino acid ABC transporter, amino acid-binding protein [K01999]
* livH (SAG1581): branched-chain amino acid ABC transporter, permease protein [K01997]
* SAG1580: branched-chain amino acid ABC transporter, permease protein [K01998]
* livG (SAG1579): branched-chain amino acid ABC transporter, ATP-binding protein [K01995]
* livF (SAG1578): branched-chain amino acid ABC transporter, ATP-binding protein [K01996]
* SAG0467: AMP-binding enzyme domain protein [K01897; EC 6.2.1.3]
* ribD (SAG0746): riboflavin biosynthesis protein RibD [K11752; EC 3.5.4.26, 1.1.1.193]
* SAG1957: response regulator [K07707]
* SAG0984: sensor histidine kinase CiaH [K14982; EC 2.7.13.3]
* SAG1327: sensor histidine kinase [K14982; EC 2.7.13.3]
* ciaR (SAG0985): DNA-binding response regulator CiaR [K14983]
* SAG0148: oligopeptide ABC transporter, substrate-binding protein, putative [K15580]
* SAG0979: ABC transporter, substrate-binding protein [K15580]
* SAG0149: oligopeptide ABC transporter, permease protein [K15581]
* SAG0150: oligopeptide ABC transporter, permease protein [K15582]
* SAG0151: oligopeptide ABC transporter, ATP-binding protein [K15583]
* SAG0152: oligopeptide ABC transporter, ATP-binding protein [K10823]
* SAG0048: transcriptional regulator, Cro/CI family [K20342]
* SAG0091: transcriptional regulator ComX1, putative [K12296]
* SAG1490: transcriptional regulator, MutR family [K20373]
* SAG0239: transcriptional regulator, MutR family [K20373]
* SAG0187: oligopeptide ABC transporter, oligopeptide-binding protein [K02035]
* SAG0188: oligopeptide ABC transporter, permease protein [K02033]
* SAG0189: oligopeptide ABC transporter, permease protein [K02034]
* SAG0190: peptide ABC transporter, ATP-binding protein [K02031]
* SAG0191: peptide ABC transporter, ATP-binding protein [K02032]
* lacD (SAG1928): tagatose 1,6-diphosphate aldolase [K01635; EC 4.1.2.40]
* SAG0409: SpoIIIJ family protein [K03217]
* SAG1608: lipoprotein, putative [K03217]
* SAG2064: preprotein translocase, SecE subunit, putative [K03073]
* SAG1483: preprotein translocase, SecG subunit [K03075]
* SAG0078: preprotein translocase, SecY subunit [K03076]
* SAG1453: preprotein translocase SecY family protein [K03076]
* yajC (SAG1917): preprotein translocase, YajC subunit [K03210]
* SAG1449: preprotein translocase SecA subunit, putative [K03070; EC 7.4.2.8]
* secA (SAG1687): preprotein translocase, SecA subunit [K03070; EC 7.4.2.8]
* ftsY (SAG0727): signal recognition particle-docking protein FtsY [K03110]
* ffh (SAG0982): signal recognition particle protein Ffh [K03106; EC 3.6.5.4]
